KBase model GCF_000092425.1: Carotenoid biosynthesis
Organism: Truepera radiovictrix DSM 17093
3 reactions and 1 gene.
The model file names no subsystems; reactions are grouped by the subsystem or pathway that their identifiers have in BiGG, VMH, KEGG or MetaCyc, so a group may be only a fragment of its pathway.

1. Geranylgeranyl-diphosphate:geranylgeranyl-diphosphate geranylgeranyltransferase, EC 2.5.1.32, 2.5.1.99
   2 Geranylgeranyl diphosphate => PPi + H+ + Prephytoene diphosphate  (cytosol)
   Genes: TRAD_RS11180

2. prephytoene diphosphate:geranylgeranyl-diphosphate geranylgeranyltransferase, EC 2.5.1.32
   Prephytoene diphosphate => PPi + H+ + 15-cis-Phytoene  (cytosol)
   Genes: TRAD_RS11180

3. prephytoene diphosphate:geranylgeranyl-diphosphate geranylgeranyltransferase, EC 2.5.1.32
   Prephytoene diphosphate => PPi + H+ + Phytoene  (cytosol)
   Genes: TRAD_RS11180